NAD de novo biosynthesis IV (anaerobic) in an organism or community that the file does not name
Subsystem of bin_009 (David-Lee86/min-com-choc), a genome-scale metabolic model of an organism or community that the file does not name. It holds 6 reactions and 4 genes.

reaction | equation | compartment | EC | gene rule | PMID
L-aspartate : fumarate oxidoreductase (deaminating) | L-aspartate + fumarate -> H+ + 2-iminosuccinate + succinate | cytosol | - | - | -
quinolinate synthase | 2-iminosuccinate + glycerone phosphate -> quinolinate + 2 H2O + phosphate | cytosol | - | bin_009_contig4_114427_115419_+ | -
Nicotinate-nucleotide:pyrophosphate phosphoribosyltransferase | 5-phospho-α-D-ribose 1-diphosphate + quinolinate + 2 H+ -> β-nicotinate D-ribonucleotide + diphosphate + CO2 | cytosol | - | bin_009_contig4_115442_116221_+ | -
ATP:nicotinamide-nucleotide adenylyltransferase | β-nicotinate D-ribonucleotide + ATP + H+ -> nicotinate adenine dinucleotide + diphosphate | cytosol | - | - | -
Deamido-NAD+:L-glutamine amido-ligase (AMP-forming) | ATP + nicotinate adenine dinucleotide + L-glutamine + H2O -> H+ + L-glutamate + AMP + diphosphate + NAD+ | cytosol | - | (bin_009_contig6_101488_102108_+) or (bin_009_contig6_102170_103363_+) | -
Deamino-NAD+:ammonia ligase (AMP-forming) | ammonium + ATP + nicotinate adenine dinucleotide -> H+ + AMP + diphosphate + NAD+ | cytosol | - | (bin_009_contig6_101488_102108_+) or (bin_009_contig6_102170_103363_+) | -